Organism: Homo sapiens
Category: Metabolic

Reactions and transport
1. NADH + Dihydroxyacetone phosphate + Hydrogen Ion => NAD + Glycerol 3-phosphate; enzyme: Glycerol-3-phosphate dehydrogenase [NAD(+)], cytoplasmic (GPD1)
2. Docosanoyl-CoA + Glycerol 3-phosphate => Coenzyme A + LPA(22:0/0:0); enzyme: Glycerol-3-phosphate acyltransferase 1, mitochondrial (GPAM)
3. Docosahexaenoyl-CoA + LPA(22:0/0:0) => Coenzyme A + PA(22:0/22:6(4Z,7Z,10Z,13Z,16Z,19Z)); enzyme: 1-acyl-sn-glycerol-3-phosphate acyltransferase alpha (AGPAT1)
4. Water + PA(22:0/22:6(4Z,7Z,10Z,13Z,16Z,19Z)) => DG(22:0/22:6(4Z,7Z,10Z,13Z,16Z,19Z)/0:0) + Phosphate; enzyme: Phosphatidate phosphatase LPIN1 (LPIN1)
5. DG(22:0/22:6(4Z,7Z,10Z,13Z,16Z,19Z)/0:0) + Docosanoyl-CoA => Coenzyme A + TG(22:0/22:6(4Z,7Z,10Z,13Z,16Z,19Z)/22:0); enzyme: Diacylglycerol O-acyltransferase 1 (DGAT1)

Linked pathways
Glycolysis via Dihydroxyacetone phosphate

Proteins
Glycerol-3-phosphate acyltransferase 1, mitochondrial (GPAM, Q9HCL2); Glycerol-3-phosphate dehydrogenase [NAD(+)], cytoplasmic (GPD1, P21695); 1-acyl-sn-glycerol-3-phosphate acyltransferase alpha (AGPAT1, Q99943); Diacylglycerol O-acyltransferase 1 (DGAT1, O75907); Phosphatidate phosphatase LPIN1 (LPIN1, Q14693)

Metabolites
Coenzyme A; DG(22:0/22:6(4Z,7Z,10Z,13Z,16Z,19Z)/0:0); Dihydroxyacetone phosphate; Docosahexaenoyl-CoA; Docosanoyl-CoA; Glycerol 3-phosphate; Hydrogen Ion; LPA(22:0/0:0); NAD; NADH; PA(22:0/22:6(4Z,7Z,10Z,13Z,16Z,19Z)); Phosphate; TG(22:0/22:6(4Z,7Z,10Z,13Z,16Z,19Z)/22:0); Water

Description
A triglyceride (TG, triacylglycerol, TAG, or triacylglyceride) is an ester derived from glycerol and three fatty acids. Triglycerides are the main constituents of body fat in humans and other animals, as well as vegetable fat. They are also present in the blood to enable the bidirectional transference of adipose fat and blood glucose from the liver, and are a major component of human skin oils. (Wikipedia) De novo biosynthesis of triglycerides is also known as the phosphatidic acid pathway, and it is mainly associated with the liver and adipose tissue. All membrane-localized enzymes are coloured dark green in the image. First, dihydroxyacetone phosphate (or glycerone phosphate) from glycolysis is used by the cytosolic enzyme glycerol-3-phosphate dehydrogenase [NAD(+)] to synthesize sn-glycerol 3-phosphate. Second, the mitochondrial outer membrane enzyme glycerol-3-phosphate acyltransferase esterifies an acyl-group to the sn-1 position of sn-glycerol 3-phosphate to form 1-acyl-sn-glycerol 3-phosphate (lysophosphatidic acid or LPA). The next three steps are localized to the endoplasmic reticulum membrane. The enzyme 1-acyl-sn-glycerol-3-phosphate acyltransferase converts LPA into phosphatidic acid (1,2-diacyl-sn-glycerol 3-phosphate) by esterifying an acyl-group to the sn-2 position of the glycerol backbone. Next, magnesium-dependent phosphatidate phosphatase catalyzes the conversion of phosphatidic acid into diacylglycerol. Last, the enzyme diacylglycerol O-acyltransferase synthesizes triacylglycerol from diacylglycerol and a fatty acyl-CoA.

References
PMID 18238778, PMID 21873652, PMID 16214399, PMID 8944226, PMID 24549054, PMID 7772607, PMID 14702039, PMID 17974005

Pathway: De Novo Triacylglycerol Biosynthesis TG(22:0/22:6(4Z,7Z,10Z,13Z,16Z,19Z)/22:0) (SMP0020050, PW020925)